One subsystem of matlab (sysbiolux/ISB705MetabolicNetworkModeling), a genome-scale metabolic model of Homo sapiens: 89 reactions and 37 genes.

reaction | equation | compartment | EC | gene rule | PMID
Choloyl Coenzyme A:Glycine N-Choloyltransferase Bile Acid Biosynthesis | Taurine + Choloyl-CoA ⇌ CoA + Taurocholic acid | cytosol | 2.3.1.65 | BAAT | -
Taurocholic acid sulfotransferase | Phosphoadenosine phosphosulfate + Taurocholic acid → Hydrogen Ion + "Adenosine 3',5'-diphosphate" + Taurocholic acid 3-sulfate | cytosol | - | SULT2A1 | -
"Aldo-Keto Reductase Family 1, Member C4 (Chlordecone Reductase" | Hydrogen Ion + NADH + "7a,12a-Dihydroxy-5b-cholestan-3-one" → NAD + "5-b-Cholestane-3a ,7a ,12a-triol" | cytosol | 1.1.1.50 | AKR1C4 | -
"3Alpha, 7Alpha, 12Alpha-Trihydroxy-5Beta-Cholestane:NADP+ Oxidoreductase (B-Specific)" | NADP + "5-b-Cholestane-3a ,7a ,12a-triol" ⇌ Hydrogen Ion + NADPH + "7a,12a-Dihydroxy-5b-cholestan-3-one" | cytosol | - | AKR1C4 | -
Glycodeoxycholate Amidohydrolase | Hydrogen Ion + Glycine + Deoxycholic acid ⇌ H2O + Deoxycholic acid glycine conjugate | cytosol | 3.5.1.24 | - | -
Glycodeoxycholic acid sulfotransferase | Phosphoadenosine phosphosulfate + Deoxycholic acid glycine conjugate → Hydrogen Ion + "Adenosine 3',5'-diphosphate" + Glycodeoxycholic acid 3-sulfate | cytosol | - | SULT2A1 | -
3-dehydrocholic acid formation | Hydrogen Ion + NADPH + Oxygen + Cholic acid → 2 H2O + NADP + "3-Dehydrocholic acid; 3oxo-7alpha,12alpha-Dihydroxy-5beta-cholan-24-oic acid" | cytosol | - | CYP3A4 | -
3-dehydro-chenodehydroxycholic acid formation | Hydrogen Ion + NADPH + Oxygen + Chenodeoxycholic acid → 2 H2O + NADP + 3-Dehydrochenodeoxychollyc acid; 7oxo-3alpha-hydroxy-5beta-cholan-24-oic acid | cytosol | - | CYP3A4 | -
3-dehydro-deoxycholic acid formation | Hydrogen Ion + NADPH + Oxygen + Deoxycholic acid → 2 H2O + NADP + 3-dehydro-Deoxycholate | cytosol | - | CYP3A4 | -
Chenodeoxycholic acid 6alpha-hydroxylase | Hydrogen Ion + NADPH + Oxygen + Chenodeoxycholic acid → H2O + NADP + Hyocholic acid | cytosol | - | CYP3A4 | -
UDP-Glucuronosyltransferase (UGT) cytosolic (hyocholic acid) | Uridine diphosphate glucuronic acid + Hyocholic acid → Uridine 5'-diphosphate + "Hyocholic acid-24glucuronide, HCA-24G" | cytosol | - | UGT2B7 or UGT2A1 or UGT2A3 | -
UDP-Glucuronosyltransferase (UGT) cytosolic (hyocholic acid) | Uridine diphosphate glucuronic acid + Hyocholic acid → Uridine 5'-diphosphate + "Hyocholic acid-6glucuronide, HCA-6G" | cytosol | - | UGT2B4 or UGT2B7 | -
Palmitoyl Coenzyme A Hydrolase | H2O + Propionyl-CoA ⇌ Hydrogen Ion + CoA + Propionic acid | cytosol | - | ACOT6 or ACOT1 or BAAT | -
3-dehydro-lithocholic acid formation | Hydrogen Ion + NADPH + Oxygen + Lithocholic acid → 2 H2O + NADP + 3-dehydro-Lithocholate | cytosol | - | CYP3A4 | -
Lithocholic acid 1beta-hydroxylase | 2 Hydrogen Ion + NADPH + Oxygen + Lithocholic acid → H2O + NADP + Hyodesoxycholic Acid | cytosol | 1.14.13.97 | CYP3A4 | -
UDP-Glucuronosyltransferase (UGT) cytosolic (hyodeoxycholic acid) | Uridine diphosphate glucuronic acid + Hyodesoxycholic Acid → Hydrogen Ion + Uridine 5'-diphosphate + "Hyodeoxycholic acid-6glucuronide, HDCA-6G" | cytosol | - | UGT2B7 | -
24-Hydroxycholesterol 7Alpha-Hydroxylase | Hydrogen Ion + NADPH + Oxygen + 24-Hydroxycholesterol → H2O + NADP + "(24S)-7Alpha,24-Dihydroxycholesterol" | cytosol | 1.14.13.99 | - | -
RE1828 | Hydrogen Ion + NADPH + Oxygen + 3Beta-Hydroxy-5-Cholestene-27-Oate → H2O + NADP + "3Beta,7Alpha-Dihydroxy-5-Cholestenoate" | cytosol | - | - | -
RE1829 | NADP + "3Beta,7Alpha-Dihydroxy-5-Cholestenoate" ⇌ Hydrogen Ion + NADPH + 7Alpha-Hydroxy-3-Oxo-4-Cholestenoic Acid Anion | cytosol | - | - | -
RE1803 | Hydrogen Ion + NADPH + Oxygen + 27-Hydroxycholesterol → H2O + NADP + "7-a,27-Dihydroxycholesterol" | cytosol | 1.14.13.17 | - | -
"Cholest-5-Ene-3Beta, 7Alpha-Diol 3Beta-Dehydrogenase" | NAD + "7-a,27-Dihydroxycholesterol" → Hydrogen Ion + NADH + "7Alpha,26-Dihydroxycholest-4-En-3-One" | cytosol | 1.1.1.181 | HSD3B7 | -
RE2632 | Hydrogen Ion + 2 NADPH + 2 Oxygen + "7-a,27-Dihydroxycholesterol" → 3 H2O + 2 NADP + "3Beta,7Alpha-Dihydroxy-5-Cholestenoate" | cytosol | 2.1.1.13 | CYP27A1 | -
RE1827 | NADP + 27-Hydroxycholesterol ⇌ Hydrogen Ion + NADPH + 3Beta-Hydroxy-5-Cholestenal | cytosol | 5.3.3.1 | CYP27A1 | -
RE1830 | H2O + NADP + 3Beta-Hydroxy-5-Cholestenal ⇌ 2 Hydrogen Ion + NADPH + 3Beta-Hydroxy-5-Cholestene-27-Oate | cytosol | 1.14.13.67 | CYP27A1 | -
UDP-Glucuronosyltransferase (UGT) cytosolic (hyodeoxycholic acid) | Uridine diphosphate glucuronic acid + Hyodesoxycholic Acid → Hydrogen Ion + Uridine 5'-diphosphate + "Hyodeoxycholic acid-24glucuronide, HDCA-24G" | cytosol | - | UGT1A3 | -
Glycine N-Choloyltransferase | Glycine + Chenodeoxycholoyl-CoA ⇌ CoA + Chenodeoxycholic acid glycine conjugate | cytosol | - | BAAT | -
Glycochenodeoxycholic acid sulfotransferase | Phosphoadenosine phosphosulfate + Chenodeoxycholic acid glycine conjugate → Hydrogen Ion + "Adenosine 3',5'-diphosphate" + Glycochenodeoxycholic acid 3-sulfate | cytosol | - | SULT2A1 | -
Palmitoyl Coenzyme A Hydrolase | H2O + Choloyl-CoA → Hydrogen Ion + CoA + Cholic acid | cytosol | - | ACOT6 or ACOT1 or BAAT or ACOT8 | -
RE2112 | H2O + NADP + Cholic acid → Hydrogen Ion + NADPH + Oxygen + Deoxycholic acid | cytosol | - | - | -
UDP-Glucuronosyltransferase (UGT) cytosolic (deoxycholic acid) | Uridine diphosphate glucuronic acid + Deoxycholic acid → Uridine 5'-diphosphate + "Deoxycholic acid-24glucuronide, CDA-24G" | cytosol | - | UGT2B7 or UGT2A1 | -
UDP-Glucuronosyltransferase (UGT) cytosolic (deoxycholic acid) | Uridine diphosphate glucuronic acid + Deoxycholic acid → Uridine 5'-diphosphate + Deoxycholic acid 3-glucuronide | cytosol | - | UGT2B7 or UGT2A1 | -
Deoxycholic acid sulfotransferase | Phosphoadenosine phosphosulfate + Deoxycholic acid → Hydrogen Ion + "Adenosine 3',5'-diphosphate" + Deoxycholic acid 3-sulfate | cytosol | - | SULT2A1 | -
UDP-Glucuronosyltransferase (UGT) cytosolic (cholic acid) | Cholic acid + Uridine diphosphate glucuronic acid → Uridine 5'-diphosphate + "Cholic acid-24glucuronide, CA-24G" | cytosol | - | UGT2A1 | -
Cholic acid sulfotransferase | Phosphoadenosine phosphosulfate + Cholic acid → Hydrogen Ion + "Adenosine 3',5'-diphosphate" + Cholic acid 3-sulfate | cytosol | - | SULT2A1 | -
Palmitoyl Coenzyme A Hydrolase | H2O + Chenodeoxycholoyl-CoA → Hydrogen Ion + CoA + Chenodeoxycholic acid | cytosol | 3.1.2.27 | ACOT6 or ACOT1 or BAAT | -
UDP-Glucuronosyltransferase (UGT) cytosolic (chenodeoxycholic acid) | Uridine diphosphate glucuronic acid + Chenodeoxycholic acid → Uridine 5'-diphosphate + "Chenodeoxycholic acid-24glucuronide, CDCA-24G" | cytosol | - | UGT1A3 or UGT2A1 or UGT2A3 | -
UDP-Glucuronosyltransferase (UGT) cytosolic (chenodeoxycholic acid) | Uridine diphosphate glucuronic acid + Chenodeoxycholic acid → Uridine 5'-diphosphate + "Chenodeoxycholic acid-3glucuronide, CDCA-3G" | cytosol | - | UGT2B7 or UGT2A1 or UGT2A3 | -
RE2112R | NADP + H2O + Cholic acid → Hydrogen Ion + NADPH + Oxygen + Deoxycholic acid | endoplasmic reticulum | - | CYP7A1 | -
UDP-Glucuronosyltransferase (UGT) ER (deoxycholic acid) | Uridine diphosphate glucuronic acid + Deoxycholic acid → Uridine 5'-diphosphate + "Deoxycholic acid-24glucuronide, CDA-24G" | endoplasmic reticulum | - | UGT2B7 or UGT2A1 | -
UDP-Glucuronosyltransferase (UGT) ER (deoxycholic acid) | Uridine diphosphate glucuronic acid + Deoxycholic acid → Uridine 5'-diphosphate + Deoxycholic acid 3-glucuronide | endoplasmic reticulum | - | UGT2B7 or UGT2A1 | -
Cholesterol 25-Hydroxylase | Hydrogen Ion + NADPH + Oxygen + Cholesterol → NADP + H2O + 25-Hydroxycholesterol | endoplasmic reticulum | - | CH25H | -
"Cholest-5-Ene-3Beta, 7Alpha-Diol:NAD+ 3-Oxidoreductase Bile Acid Biosynthesis" | NADP + 25-Hydroxycholesterol ⇌ Hydrogen Ion + NADPH + 7a-Hydroxy-cholestene-3-one | endoplasmic reticulum | - | HSD3B7 | -
Oxysterol 7-Alpha-Hydroxylase | Hydrogen Ion + NADPH + Oxygen + 24-Hydroxycholesterol → NADP + H2O + "(24S)-7Alpha,24-Dihydroxycholesterol" | endoplasmic reticulum | 1.14.13.99 | CYP39A1 | -
"Cytochrome P450, Family 46, Subfamily A, Polypeptide 1" | Hydrogen Ion + NADPH + Oxygen + Cholesterol → NADP + H2O + 24-Hydroxycholesterol | endoplasmic reticulum | 1.14.13.98 | CYP46A1 | -
Oxysterol 7Alpha-Hydroxylase | Hydrogen Ion + NADPH + Oxygen + 27-Hydroxycholesterol → NADP + H2O + "7-a,27-Dihydroxycholesterol" | endoplasmic reticulum | 1.14.13.17 | CYP7B1 | -
RE2814 | NAD + 27-Hydroxycholesterol ⇌ Hydrogen Ion + NADH + 7a-Hydroxy-cholestene-3-one | endoplasmic reticulum | - | - | -
RE2636 | Hydrogen Ion + NADPH + Oxygen + Lithocholic acid → NADP + H2O + Deoxycholic acid | endoplasmic reticulum | - | CYP8B1 | -
Oxysterol 7Alpha-Hydroxylase | Hydrogen Ion + NADPH + Oxygen + 25-Hydroxycholesterol → NADP + H2O + "7-a,25-Dihydroxycholesterol" | endoplasmic reticulum | 1.14.13.100 | CYP7B1 | -
HMR_1778 | Hydrogen Ion + NADH + "7Alpha,25-Dihydroxycholest-4-En-3-One" ⇌ NAD + "7-a,25-Dihydroxycholesterol" | endoplasmic reticulum | 1.14.13.15 | - | -
Palmitoyl Coenzyme A Hydrolase | H2O + Propionyl-CoA → Hydrogen Ion + CoA + Propionic acid | mitochondrion | - | ACOT2 or ACOT7 | -
RE2626M | H2O + NADP + "3a,7a,12a-Trihydroxy-5b-cholestan-26-al" ⇌ 2 Hydrogen Ion + NADPH + "3a,7a,12a-Trihydroxy-5b-cholestanoic acid" | mitochondrion | - | CYP27A1 | -
Aldehyde Dehydrogenase (NAD+) | 2 Hydrogen Ion + NADH + "3a,7a,12a-Trihydroxy-5b-cholestanoic acid" → H2O + NAD + "3a,7a,12a-Trihydroxy-5b-cholestan-26-al" | mitochondrion | - | ALDH2 or ALDH1B1 or ALDH7A1 | -
Cytochrome P450 27 | Oxygen + Hydrogen Ion + NADPH + Cholesterol → H2O + NADP + 27-Hydroxycholesterol | mitochondrion | 1.14.13.15 | CYP27A1 | -
RE1827 | NADP + 27-Hydroxycholesterol ⇌ Hydrogen Ion + NADPH + 3Beta-Hydroxy-5-Cholestenal | mitochondrion | 5.3.3.1 | CYP27A1 | -
RE1830 | H2O + NADP + 3Beta-Hydroxy-5-Cholestenal ⇌ 2 Hydrogen Ion + NADPH + 3Beta-Hydroxy-5-Cholestene-27-Oate | mitochondrion | - | CYP27A1 | -
RE1828 | Oxygen + Hydrogen Ion + NADPH + 3Beta-Hydroxy-5-Cholestene-27-Oate → H2O + NADP + "3Beta,7Alpha-Dihydroxy-5-Cholestenoate" | mitochondrion | - | - | -
RE1829 | NADP + "3Beta,7Alpha-Dihydroxy-5-Cholestenoate" ⇌ Hydrogen Ion + NADPH + 7Alpha-Hydroxy-3-Oxo-4-Cholestenoic Acid Anion | mitochondrion | 1.14.13.67 | - | -
RE2632 | 2 Oxygen + Hydrogen Ion + 2 NADPH + "7-a,27-Dihydroxycholesterol" → 3 H2O + 2 NADP + "3Beta,7Alpha-Dihydroxy-5-Cholestenoate" | mitochondrion | 1.11.1.7 | CYP27A1 | -
HMR_1798 | Oxygen + Hydrogen Ion + NADPH + 27-Hydroxycholesterol → H2O + NADP + "7-a,27-Dihydroxycholesterol" | mitochondrion | 1.14.13.- | CYP2E1 or CYP27A1 | -
"Transport of Bile Acid, Tauroursodeoxycholate, Active Transport" | H2O [cytosol] + ATP [cytosol] + Tauroursodeoxycholate [cytosol] → Hydrogen Ion [cytosol] + ADP [cytosol] + Phosphate [cytosol] + Tauroursodeoxycholate [extracellular space] | several | - | ABCB11 or ABCC3 or ABCC11 | -
"Transport of Bile Acid, Glycoursodeoxycholate, Active Transport" | H2O [cytosol] + ATP [cytosol] + Glycoursodeoxycholic acid [cytosol] → Hydrogen Ion [cytosol] + ADP [cytosol] + Phosphate [cytosol] + Glycoursodeoxycholic acid [extracellular space] | several | - | ABCB11 or ABCC3 or ABCC11 | -
UDP-Glucuronosyltransferase (UGT) (cholic acid) | Uridine diphosphate glucuronic acid + Cholic acid → Uridine 5'-diphosphate + "Cholic acid-24glucuronide, CA-24G" | endoplasmic reticulum | - | UGT2A1 | -
UDP-Glucuronosyltransferase (UGT) (chenodeoxycholic acid) | Uridine diphosphate glucuronic acid + Chenodeoxycholic acid → Uridine 5'-diphosphate + "Chenodeoxycholic acid-24glucuronide, CDCA-24G" | endoplasmic reticulum | - | UGT1A3 or UGT2A1 or UGT2A3 | -
UDP-Glucuronosyltransferase (UGT) ER (chenodeoxycholic acid) | Uridine diphosphate glucuronic acid + Chenodeoxycholic acid → Uridine 5'-diphosphate + "Chenodeoxycholic acid-3glucuronide, CDCA-3G" | endoplasmic reticulum | - | UGT2B7 or UGT2A1 or UGT2A3 | -
Glycocholic acid sulfotransferase | Phosphoadenosine phosphosulfate + Glycocholic acid → Hydrogen Ion + "Adenosine 3',5'-diphosphate" + Glycocholic acid 3-sulfate | cytosol | - | SULT2A1 | -
Glycoursodeoxycholic acid sulfotransferase | Phosphoadenosine phosphosulfate + Glycoursodeoxycholic acid → Hydrogen Ion + "Adenosine 3',5'-diphosphate" + Glycoursodeoxycholic acid 3-sulfate | cytosol | - | SULT2A1 | -
UDP-Glucuronosyltransferase (UGT) (hyocholic acid) | Uridine diphosphate glucuronic acid + Hyocholic acid → Uridine 5'-diphosphate + "Hyocholic acid-24glucuronide, HCA-24G" | endoplasmic reticulum | - | UGT2B7 or UGT2A1 or UGT2A3 | -
UDP-Glucuronosyltransferase (UGT) ER (hyocholic acid) | Uridine diphosphate glucuronic acid + Hyocholic acid → Uridine 5'-diphosphate + "Hyocholic acid-6glucuronide, HCA-6G" | endoplasmic reticulum | - | UGT2B4 or UGT2B7 | -
Taurodeoxycholic acid sulfotransferase | Phosphoadenosine phosphosulfate + Taurodeoxycholic acid → Hydrogen Ion + "Adenosine 3',5'-diphosphate" + Taurodeoxycholic acid 3-sulfate | cytosol | - | SULT2A1 | -
Tauroursodeoxycholic acid sulfotransferase | Phosphoadenosine phosphosulfate + Tauroursodeoxycholate → Hydrogen Ion + "Adenosine 3',5'-diphosphate" + Tauroursodeoxycholic acid 3-sulfate | cytosol | - | SULT2A1 | -
Ursodeoxycholic acid sulfotransferase | Phosphoadenosine phosphosulfate + Ursodeoxycholic acid → Hydrogen Ion + "Adenosine 3',5'-diphosphate" + Ursodeoxycholic acid 3-sulfate | cytosol | - | SULT2A1 | -
Xanthosine-5-Phosphate:Ammonia Ligase (AMP-Forming) | Ammonia + ATP + Xanthylic acid → 2 Hydrogen Ion + Pyrophosphate + AMP + Guanosine monophosphate | cytosol | 6.3.4.1 | GMPS | -
Bile Acid-CoA:Amino Acid N-Acyltransferase | Taurine + Chenodeoxycholoyl-CoA ⇌ CoA + Taurochenodesoxycholic acid | cytosol | 2.3.1.65 | BAAT | -
Taurochenodeoxycholic acid 6alpha-hydroxylase | NADPH + Oxygen + Taurochenodesoxycholic acid → H2O + NADP + Taurohyocholate | cytosol | - | CYP3A4 | -
Taurochenodeoxycholic acid sulfotransferase | Phosphoadenosine phosphosulfate + Taurochenodesoxycholic acid → Hydrogen Ion + "Adenosine 3',5'-diphosphate" + Taurochenodeoxycholic acid 3-sulfate | cytosol | - | SULT2A1 | -
UDP-Glucuronosyltransferase (UGT) cytosolic (lithocholic acid) | Uridine diphosphate glucuronic acid + Lithocholic acid → Uridine 5'-diphosphate + "Lithocholic acid-24glucuronide, CDCA-24G" | cytosol | - | UGT1A3 or UGT2B7 or UGT2A1 or UGT2A3 | -
UDP-Glucuronosyltransferase (UGT) ER (lithocholic acid) | Uridine diphosphate glucuronic acid + Lithocholic acid → Uridine 5'-diphosphate + "Lithocholic acid-24glucuronide, CDCA-24G" | endoplasmic reticulum | - | UGT1A3 or UGT2B7 or UGT2A1 or UGT2A3 | -
UDP-Glucuronosyltransferase (UGT) cytosolic (lithocholic acid) | Uridine diphosphate glucuronic acid + Lithocholic acid → Uridine 5'-diphosphate + "Lithocholic acid-3glucuronide, CDCA-3G" | cytosol | - | UGT2B7 or UGT2A1 or UGT2A3 | -
UDP-Glucuronosyltransferase (UGT) ER (lithocholic acid) | Uridine diphosphate glucuronic acid + Lithocholic acid → Uridine 5'-diphosphate + "Lithocholic acid-3glucuronide, CDCA-3G" | endoplasmic reticulum | - | UGT2B7 or UGT2A1 or UGT2A3 | -
Lithocholic acid sulfotransferase | Phosphoadenosine phosphosulfate + Lithocholic acid → Hydrogen Ion + "Adenosine 3',5'-diphosphate" + Lithocholic acid 3-sulfate | cytosol | - | SULT2A1 | -
UDP-Glucuronosyltransferase (UGT) ER (hyodeoxycholic acid) | Uridine diphosphate glucuronic acid + Hyodesoxycholic Acid → Hydrogen Ion + Uridine 5'-diphosphate + "Hyodeoxycholic acid-6glucuronide, HDCA-6G" | endoplasmic reticulum | - | UGT2B7 | -
UDP-Glucuronosyltransferase (UGT) (hyodeoxycholic acid) | Uridine diphosphate glucuronic acid + Hyodesoxycholic Acid → Hydrogen Ion + Uridine 5'-diphosphate + "Hyodeoxycholic acid-24glucuronide, HDCA-24G" | endoplasmic reticulum | - | UGT1A3 | -
"Acyl-Coenzyme A Oxidase 2, Branched Chain" | 0.5 Oxygen + FADH + "3a,7a-Dihydroxy-5b-cholest-24-enoyl-CoA" → FAD + "3a,7a,12a-Trihydroxy-5b-cholestanoyl-CoA" | peroxisome | - | ACOX2 | -
Hydroxysteroid (17-Beta) Dehydrogenase 4 | Oxygen + "3a,7a,12a-Trihydroxy-5b-cholestanoyl-CoA" + 2 Hydrogen Ion + 2 NADPH → "3a,7a-Dihydroxy-5b-cholest-24-enoyl-CoA" + 3 H2O + 2 NADP | peroxisome | - | HSD17B4 | -
Peroxisomal Thiolase 2 | 7 "3a,7a-Dihydroxy-5b-cholest-24-enoyl-CoA" + 2 H2O + 8 CoA + 3 CO2 → 7 Chenodeoxyglycocholoyl Coenzyme A + 8 Propionyl-CoA | peroxisome | 2.7.7.4 | SCP2 | -
Bile Acid Coenzyme A: Amino Acid N-Acyltransferase | Glycine + Chenodeoxyglycocholoyl Coenzyme A → CoA + Chenodeoxycholic acid glycine conjugate | peroxisome | 2.3.1.65 | BAAT | -
Propanoyl Coenzyme A:Acetyl Coenzyme A C-Acyltransferase Bile Acid Biosynthesis | Propionyl-CoA + 4 Hydrogen Ion + Chenodeoxycholoyl-CoA → "3a,7a-Dihydroxy-5b-cholestanoyl-CoA" + H2O + CoA | peroxisome | - | (ACAA2 and HADHB) or (HADHB and ACAA1) | -
Alpha-Methylacyl Coenzyme A Racemase (Reductase) | 0.5 Oxygen + "3a,7a-Dihydroxy-5b-cholestanoyl-CoA" → "3a,7a-Dihydroxy-5b-cholest-24-enoyl-CoA" + H2O | peroxisome | - | AMACR or AMACR | -
Propionyl Coenzyme A C2-Trimethyltridecanoyltransferase | Oxygen + "3a,7a-Dihydroxy-5b-cholestanoyl-CoA" + CoA → H2O + Propionyl-CoA + Chenodeoxycholoyl-CoA | peroxisome | 2.3.1.154 | SCP2 | -

Genes: ACOX2, AKR1C4, AMACR, BAAT, CH25H, HSD17B4, CYP39A1, CYP46A1, CYP7B1, SCP2, HSD3B7, ACAA2, HADHB, ACAA1, ACOT6, ACOT1, ACOT8, CYP7A1, CYP27A1, ACOT2, ACOT7, ALDH2, ALDH1B1, ALDH7A1, ABCB11, ABCC3, ABCC11, CYP3A4, UGT2A1, SULT2A1, UGT1A3, UGT2A3, UGT2B7, UGT2B4, GMPS, CYP8B1, CYP2E1

Subsystem: Bile acid synthesis